One subsystem of EMBL GEMs Propionibacterium freudenreichii subsp freudenreichii DSM 20271, a genome-scale metabolic model of Propionibacterium freudenreichii subsp freudenreichii DSM 20271: 30 reactions and 12 genes.
The model file names no subsystems; reactions are grouped by the subsystem or pathway that their identifiers have in BiGG, VMH, KEGG or MetaCyc, so a group may be only a fragment of its pathway.

reaction | equation | compartment | EC | gene rule | PMID
Chloride transport out via proton antiport (2:1) (periplasm) | H+ [cytosol] + 2 Chloride [periplasm] -> 2 Chloride [cytosol] + H+ [periplasm] | several | - | WP_044636519.1 | -
Copper (Cu+2) ABC transporter (periplasm) | ATP [cytosol] + Cu2+ [cytosol] + H2O [cytosol] -> ADP [cytosol] + H+ [cytosol] + Phosphate [cytosol] + Cu2+ [periplasm] | several | 3.6.3.4 | WP_013162053.1 or WP_044636492.1 | -
Mercury (Hg+2) ABC transporter (periplasm) | ATP [cytosol] + H2O [cytosol] + Hg2+ [cytosol] -> ADP [cytosol] + H+ [cytosol] + Phosphate [cytosol] + Hg2+ [periplasm] | several | - | WP_013162053.1 or WP_044636492.1 | -
Mercury (Hg+2) transport out via proton antiport (periplasm) | Hg2+ [cytosol] + H+ [periplasm] -> H+ [cytosol] + Hg2+ [periplasm] | several | - | WP_013160424.1 | -
Potassium transport in via proton symport (periplasm) | H+ [periplasm] + Potassium [periplasm] -> H+ [cytosol] + Potassium [cytosol] | several | - | WP_049770852.1 or WP_080516165.1 | -
Magnesium (Mg+2) ABC transporter (ubtake, periplasm) | ATP [cytosol] + H2O [cytosol] + Magnesium [periplasm] -> ADP [cytosol] + H+ [cytosol] + Magnesium [cytosol] + Phosphate [cytosol] | several | 3.6.3.2 | WP_044635917.1 | -
Manganese (Mn+2) transport out via proton antiport (periplasm) | Mn2+ [cytosol] + H+ [periplasm] -> H+ [cytosol] + Mn2+ [periplasm] | several | - | WP_013160270.1 or WP_013160424.1 | -
Nitrious oxide transport (diffusion) | Nitrous oxide [periplasm] <-> Nitrous oxide [cytosol] | several | - | none (spontaneous) | -
Sodium proton antiporter (H:NA is 2) (periplasm) | Sodium [cytosol] + 2 H+ [periplasm] -> 2 H+ [cytosol] + Sodium [periplasm] | several | - | WP_052809187.1 | -
Ammonia reversible transport (periplasm) | Ammonium [periplasm] <-> Ammonium [cytosol] | several | - | none (spontaneous) | -
O2 transport via diffusion (periplasm) | O2 [periplasm] <-> O2 [cytosol] | several | - | none (spontaneous) | -
Salmochelin S4 Fe III transport via ABC system periplasm | ATP [cytosol] + H2O [cytosol] + Salmochelin-S4-Fe-III [periplasm] -> ADP [cytosol] + H+ [cytosol] + Phosphate [cytosol] + Salmochelin-S4-Fe-III [cytosol] | several | - | - | -
Salmochelin S4 Fe III reduction Fe III unloading | Reduced FMN + 2 Salmochelin-S4-Fe-III -> 2 Fe2+ + FMN + 2 H+ + 2 Salmochelin-S4 | cytosol | - | - | -
Iron (Fe+2) transport out via proton antiport (periplasm) | Fe2+ [cytosol] + H+ [periplasm] -> H+ [cytosol] + Fe2+ [periplasm] | several | - | WP_013160424.1 | -
Iron (II) transport via ABC system (periplasm) | ATP [cytosol] + H2O [cytosol] + Fe2+ [periplasm] -> ADP [cytosol] + Fe2+ [cytosol] + H+ [cytosol] + Phosphate [cytosol] | several | - | WP_013161192.1 or WP_044635988.1 | -
Ferroxidase | 4 Fe2+ + 4 H+ + O2 -> 4 Fe3+ + 2 H2O | periplasm | 1.16.3.1 | - | -
Salmochelin S4 transport secretion periplasm | H+ [periplasm] + Salmochelin-S4 [periplasm] -> H+ [cytosol] + Salmochelin-S4 [extracellular space] | several | - | - | -
Cadmium (Cd+2) ABC transporter (periplasm) | ATP [cytosol] + Cadmium [cytosol] + H2O [cytosol] -> ADP [cytosol] + H+ [cytosol] + Phosphate [cytosol] + Cadmium [periplasm] | several | 3.6.3.46 | WP_013162053.1 or WP_044636492.1 | -
Cadmium (+2) transport in via permease (no H+) | Cadmium [periplasm] -> Cadmium [cytosol] | several | - | - | -
Cadmium (Cd+2) transport out via proton antiport (periplasm) | Cadmium [cytosol] + H+ [periplasm] -> H+ [cytosol] + Cadmium [periplasm] | several | - | WP_013160270.1 or WP_013160424.1 | -
Cobalt (Co+2) ABC transporter (periplasm) | ATP [cytosol] + Co2+ [cytosol] + H2O [cytosol] -> ADP [cytosol] + H+ [cytosol] + Phosphate [cytosol] + Co2+ [periplasm] | several | - | WP_013162053.1 or WP_044636492.1 | -
Cobalt II transport via ABC system periplasm I | ATP [cytosol] + H2O [cytosol] + Co2+ [periplasm] -> ADP [cytosol] + Co2+ [cytosol] + H+ [cytosol] + Phosphate [cytosol] | several | - | - | -
Cobalt (Co+2) transport out via proton antiport (periplasm) | Co2+ [cytosol] + H+ [periplasm] -> H+ [cytosol] + Co2+ [periplasm] | several | - | WP_013160270.1 or WP_013160424.1 | -
Nickle (Ni+2) ABC transporter (periplasm) | ATP [cytosol] + H2O [cytosol] + Nickel [cytosol] -> ADP [cytosol] + H+ [cytosol] + Phosphate [cytosol] + Nickel [periplasm] | several | 3.6.3.24 | WP_013162053.1 or WP_044636492.1 | -
Nickel (+2) transport in via permease (no H+) | Nickel [periplasm] -> Nickel [cytosol] | several | - | - | -
Nickle (Ni+2) transport out via proton antiport (periplasm) | Nickel [cytosol] + H+ [periplasm] -> H+ [cytosol] + Nickel [periplasm] | several | - | WP_013160270.1 or WP_013160424.1 | -
Nitrite transport in via proton symport, reversible (periplasm) | H+ [periplasm] + Nitrite [periplasm] <-> H+ [cytosol] + Nitrite [cytosol] | several | - | WP_044636879.1 | -
Nitrate transport in via nitrite antiport (periplasm) | Nitrite [cytosol] + Nitrate [periplasm] -> Nitrate [cytosol] + Nitrite [periplasm] | several | - | WP_044636879.1 | -
Zinc (Zn+2) ABC transporter, efflux (periplasm) | ATP [cytosol] + H2O [cytosol] + Zinc [cytosol] -> ADP [cytosol] + H+ [cytosol] + Phosphate [cytosol] + Zinc [periplasm] | several | 3.6.3.5 | WP_013162053.1 or WP_044636492.1 | -
Zinc transport in via permease (no H+) | Zinc [periplasm] -> Zinc [cytosol] | several | - | - | -

Subsystem: Inorganic Ion Transport and Metabolism